One subsystem of 2702.104 (emmamglass/Gardnerella_Pangenome), a genome-scale metabolic model of Gardnerella vaginalis: 3 reactions and 4 genes.
The model file names no subsystems; reactions are grouped by the subsystem or pathway that their identifiers have in BiGG, VMH, KEGG or MetaCyc, so a group may be only a fragment of its pathway.
The model names genes by KEGG entries, such as gvg:HMPREF0421_20576. These are probably homologs, not this organism's own genes.

reaction | equation | compartment | EC | gene rule | PMID
D-fructose-6-phosphate D-erythrose-4-phosphate-lyase (adding phosphate, acetyl-phosphate-forming) | 6-O-phosphonato-beta-D-fructofuranose + Phosphate → H2O + Acetylphosphate + D-Erythrose4-phosphate | cytosol | 4.1.2.22 | gvg:HMPREF0421_20576 | -
Transketolase, Putative | D-fructose-6-phosphate + Glyceraldehyde3-phosphate ⇌ D-Xylulose5-phosphate + D-Erythrose4-phosphate | cytosol | 2.2.1.1 | gvh:HMPREF9231_0780 or apv:Apar_0129 | -
Sedoheptulose 1,7-Bisphosphate D-Glyceraldehyde-3-Phosphate-Lyase | Glycerone-phosphate + D-Erythrose4-phosphate ⇌ Sedoheptulose 1,7-bisphosphate | cytosol | 4.1.2.-, 4.1.2.13 | gvg:HMPREF0421_20056 | -

Genes: gvg:HMPREF0421_20576, gvh:HMPREF9231_0780, apv:Apar_0129, gvg:HMPREF0421_20056

Subsystem: Carbon fixation in photosynthetic organisms